Fatty acid metabolism - Colias croceus (clouded yellow)
KEGG pathway ccrc01212
Organism: Colias croceus (clouded yellow) (Eukaryotes > Animals > Insects > Lepidoptera)
The steps and any description are KEGG's general ones. This genome's genes are matched to them by orthology.
Class: Pathway map

Fatty acid biosynthesis, elongation (module M00083, complete in this genome)
Step 1: Acetyl-[acyl-carrier protein] + Malonyl-[acyl-carrier protein] => Acetoacetyl-[acp]. Acetyl-[acyl-carrier protein] + Malonyl-[acyl-carrier protein] <=> Acetoacetyl-[acp] + CO2 + Acyl-carrier protein (R04355, EC 2.3.1.179, 2.3.1.85). Catalysed by fatty acid synthase, animal type: FASN1 (123694608), 123700013, 123700408, FASN3 (123700596); 3-oxoacyl-[acyl-carrier-protein] synthase II: 123690970.
Step 2: Acetoacetyl-[acp] => (3R)-3-Hydroxybutanoyl-[acyl-carrier protein]. (3R)-3-Hydroxybutanoyl-[acyl-carrier protein] + NADP+ <=> Acetoacetyl-[acp] + NADPH + H+ (R04533, EC 2.3.1.85). Catalysed by fatty acid synthase, animal type: FASN1, 123700013, 123700408, FASN3.
Step 3: (3R)-3-Hydroxybutanoyl-[acyl-carrier protein] => But-2-enoyl-[acyl-carrier protein]. (3R)-3-Hydroxybutanoyl-[acyl-carrier protein] <=> But-2-enoyl-[acyl-carrier protein] + H2O (R04428, EC 2.3.1.85). Catalysed by fatty acid synthase, animal type: FASN1, 123700013, 123700408, FASN3.
Step 4: But-2-enoyl-[acyl-carrier protein] => Butyryl-[acp]. Butyryl-[acp] + NADP+ <=> But-2-enoyl-[acyl-carrier protein] + NADPH + H+ (R04430, EC 2.3.1.85, 1.3.1.-). Catalysed by fatty acid synthase, animal type: FASN1, 123700013, 123700408, FASN3; mitochondrial enoyl-[acyl-carrier protein] reductase / trans-2-enoyl-CoA reductase: 123697864.
Step 5: Butyryl-[acp] + Malonyl-[acyl-carrier protein] => 3-Oxohexanoyl-[acp]. Butyryl-[acp] + Malonyl-[acyl-carrier protein] <=> 3-Oxohexanoyl-[acp] + CO2 + Acyl-carrier protein (R04952, EC 2.3.1.179, 2.3.1.85). Catalysed by fatty acid synthase, animal type: FASN1, 123700013, 123700408, FASN3; 3-oxoacyl-[acyl-carrier-protein] synthase II: 123690970.
Step 6: 3-Oxohexanoyl-[acp] => (3R)-3-Hydroxyhexanoyl-[acyl-carrier protein]. (3R)-3-Hydroxyhexanoyl-[acyl-carrier protein] + NADP+ <=> 3-Oxohexanoyl-[acp] + NADPH + H+ (R04953, EC 2.3.1.85). Catalysed by fatty acid synthase, animal type: FASN1, 123700013, 123700408, FASN3.
Step 7: (3R)-3-Hydroxyhexanoyl-[acyl-carrier protein] => trans-Hex-2-enoyl-[acp]. (3R)-3-Hydroxyhexanoyl-[acyl-carrier protein] <=> trans-Hex-2-enoyl-[acp] + H2O (R04954, EC 2.3.1.85). Catalysed by fatty acid synthase, animal type: FASN1, 123700013, 123700408, FASN3.
Step 8: trans-Hex-2-enoyl-[acp] => Hexanoyl-[acp]. Hexanoyl-[acp] + NADP+ <=> trans-Hex-2-enoyl-[acp] + NADPH + H+ (R04956, EC 2.3.1.85, 1.3.1.-). Catalysed by fatty acid synthase, animal type: FASN1, 123700013, 123700408, FASN3; mitochondrial enoyl-[acyl-carrier protein] reductase / trans-2-enoyl-CoA reductase: 123697864.
Step 9: Hexanoyl-[acp] + Malonyl-[acyl-carrier protein] => 3-Oxooctanoyl-[acp]. Hexanoyl-[acp] + Malonyl-[acyl-carrier protein] <=> 3-Oxooctanoyl-[acp] + CO2 + Acyl-carrier protein (R04957, EC 2.3.1.179, 2.3.1.85). Catalysed by fatty acid synthase, animal type: FASN1, 123700013, 123700408, FASN3; 3-oxoacyl-[acyl-carrier-protein] synthase II: 123690970.
Step 10: 3-Oxooctanoyl-[acp] => (3R)-3-Hydroxyoctanoyl-[acyl-carrier protein]. (3R)-3-Hydroxyoctanoyl-[acyl-carrier protein] + NADP+ <=> 3-Oxooctanoyl-[acp] + NADPH + H+ (R04536, EC 2.3.1.85). Catalysed by fatty acid synthase, animal type: FASN1, 123700013, 123700408, FASN3.
Step 11: (3R)-3-Hydroxyoctanoyl-[acyl-carrier protein] => trans-Oct-2-enoyl-[acp]. (3R)-3-Hydroxyoctanoyl-[acyl-carrier protein] <=> trans-Oct-2-enoyl-[acp] + H2O (R04537, EC 2.3.1.85). Catalysed by fatty acid synthase, animal type: FASN1, 123700013, 123700408, FASN3.
Step 12: trans-Oct-2-enoyl-[acp] => Octanoyl-[acp]. Octanoyl-[acp] + NADP+ <=> trans-Oct-2-enoyl-[acp] + NADPH + H+ (R04959, EC 2.3.1.85, 1.3.1.-). Catalysed by fatty acid synthase, animal type: FASN1, 123700013, 123700408, FASN3; mitochondrial enoyl-[acyl-carrier protein] reductase / trans-2-enoyl-CoA reductase: 123697864.
Step 13: Octanoyl-[acp] + Malonyl-[acyl-carrier protein] => 3-Oxodecanoyl-[acp]. Octanoyl-[acp] + Malonyl-[acyl-carrier protein] <=> 3-Oxodecanoyl-[acp] + CO2 + Acyl-carrier protein (R04960, EC 2.3.1.179, 2.3.1.85). Catalysed by fatty acid synthase, animal type: FASN1, 123700013, 123700408, FASN3; 3-oxoacyl-[acyl-carrier-protein] synthase II: 123690970.
Step 14: 3-Oxodecanoyl-[acp] => (3R)-3-Hydroxydecanoyl-[acyl-carrier protein]. (3R)-3-Hydroxydecanoyl-[acyl-carrier protein] + NADP+ <=> 3-Oxodecanoyl-[acp] + NADPH (R04534, EC 2.3.1.85). Catalysed by fatty acid synthase, animal type: FASN1, 123700013, 123700408, FASN3.
Step 15: (3R)-3-Hydroxydecanoyl-[acyl-carrier protein] => trans-Dec-2-enoyl-[acp]. (3R)-3-Hydroxydecanoyl-[acyl-carrier protein] <=> trans-Dec-2-enoyl-[acp] + H2O (R04535, EC 2.3.1.85). Catalysed by fatty acid synthase, animal type: FASN1, 123700013, 123700408, FASN3.
Step 16: trans-Dec-2-enoyl-[acp] => Decanoyl-[acp]. Decanoyl-[acp] + NADP+ <=> trans-Dec-2-enoyl-[acp] + NADPH + H+ (R04962, EC 2.3.1.85, 1.3.1.-). Catalysed by fatty acid synthase, animal type: FASN1, 123700013, 123700408, FASN3; mitochondrial enoyl-[acyl-carrier protein] reductase / trans-2-enoyl-CoA reductase: 123697864.
Step 17: Decanoyl-[acp] + Malonyl-[acyl-carrier protein] => 3-Oxododecanoyl-[acp]. Decanoyl-[acp] + Malonyl-[acyl-carrier protein] <=> 3-Oxododecanoyl-[acp] + CO2 + Acyl-carrier protein (R04963, EC 2.3.1.179, 2.3.1.85). Catalysed by fatty acid synthase, animal type: FASN1, 123700013, 123700408, FASN3; 3-oxoacyl-[acyl-carrier-protein] synthase II: 123690970.
Step 18: 3-Oxododecanoyl-[acp] => (3R)-3-Hydroxydodecanoyl-[acyl-carrier protein]. (3R)-3-Hydroxydodecanoyl-[acyl-carrier protein] + NADP+ <=> 3-Oxododecanoyl-[acp] + NADPH + H+ (R04964, EC 2.3.1.85). Catalysed by fatty acid synthase, animal type: FASN1, 123700013, 123700408, FASN3.
Step 19: (3R)-3-Hydroxydodecanoyl-[acyl-carrier protein] => trans-Dodec-2-enoyl-[acp]. (3R)-3-Hydroxydodecanoyl-[acyl-carrier protein] <=> trans-Dodec-2-enoyl-[acp] + H2O (R04965, EC 2.3.1.85). Catalysed by fatty acid synthase, animal type: FASN1, 123700013, 123700408, FASN3.
Step 20: trans-Dodec-2-enoyl-[acp] => Dodecanoyl-[acyl-carrier protein]. Dodecanoyl-[acyl-carrier protein] + NADP+ <=> trans-Dodec-2-enoyl-[acp] + NADPH + H+ (R04725, EC 2.3.1.85, 1.3.1.-). Catalysed by fatty acid synthase, animal type: FASN1, 123700013, 123700408, FASN3; mitochondrial enoyl-[acyl-carrier protein] reductase / trans-2-enoyl-CoA reductase: 123697864.
Step 21: Dodecanoyl-[acyl-carrier protein] + Malonyl-[acyl-carrier protein] => 3-Oxotetradecanoyl-[acp]. Dodecanoyl-[acyl-carrier protein] + Malonyl-[acyl-carrier protein] <=> 3-Oxotetradecanoyl-[acp] + CO2 + Acyl-carrier protein (R04726, EC 2.3.1.179, 2.3.1.85). Catalysed by fatty acid synthase, animal type: FASN1, 123700013, 123700408, FASN3; 3-oxoacyl-[acyl-carrier-protein] synthase II: 123690970.
Step 22: 3-Oxotetradecanoyl-[acp] => (3R)-3-Hydroxytetradecanoyl-[acyl-carrier protein]. (3R)-3-Hydroxytetradecanoyl-[acyl-carrier protein] + NADP+ <=> 3-Oxotetradecanoyl-[acp] + NADPH + H+ (R04566, EC 2.3.1.85). Catalysed by fatty acid synthase, animal type: FASN1, 123700013, 123700408, FASN3.
Step 23: (3R)-3-Hydroxytetradecanoyl-[acyl-carrier protein] => trans-Tetradec-2-enoyl-[acp]. (3R)-3-Hydroxytetradecanoyl-[acyl-carrier protein] <=> trans-Tetradec-2-enoyl-[acp] + H2O (R04568, EC 2.3.1.85). Catalysed by fatty acid synthase, animal type: FASN1, 123700013, 123700408, FASN3.
Step 24: trans-Tetradec-2-enoyl-[acp] => Tetradecanoyl-[acp]. Tetradecanoyl-[acp] + NADP+ <=> trans-Tetradec-2-enoyl-[acp] + NADPH + H+ (R04967, EC 2.3.1.85, 1.3.1.-). Catalysed by fatty acid synthase, animal type: FASN1, 123700013, 123700408, FASN3; mitochondrial enoyl-[acyl-carrier protein] reductase / trans-2-enoyl-CoA reductase: 123697864.
Step 25: Tetradecanoyl-[acp] + Malonyl-[acyl-carrier protein] => 3-Oxohexadecanoyl-[acp]. Tetradecanoyl-[acp] + Malonyl-[acyl-carrier protein] <=> 3-Oxohexadecanoyl-[acp] + CO2 + Acyl-carrier protein (R04968, EC 2.3.1.179, 2.3.1.85). Catalysed by fatty acid synthase, animal type: FASN1, 123700013, 123700408, FASN3; 3-oxoacyl-[acyl-carrier-protein] synthase II: 123690970.
Step 26: 3-Oxohexadecanoyl-[acp] => (3R)-3-Hydroxypalmitoyl-[acyl-carrier protein]. (3R)-3-Hydroxypalmitoyl-[acyl-carrier protein] + NADP+ <=> 3-Oxohexadecanoyl-[acp] + NADPH + H+ (R04543, EC 2.3.1.85). Catalysed by fatty acid synthase, animal type: FASN1, 123700013, 123700408, FASN3.
Step 27: (3R)-3-Hydroxypalmitoyl-[acyl-carrier protein] => trans-Hexadec-2-enoyl-[acp]. (3R)-3-Hydroxypalmitoyl-[acyl-carrier protein] <=> trans-Hexadec-2-enoyl-[acp] + H2O (R04544, EC 2.3.1.85). Catalysed by fatty acid synthase, animal type: FASN1, 123700013, 123700408, FASN3.
Step 28: trans-Hexadec-2-enoyl-[acp] => Hexadecanoyl-[acp]. Hexadecanoyl-[acp] + NADP+ <=> trans-Hexadec-2-enoyl-[acp] + NADPH + H+ (R04970, EC 2.3.1.85, 1.3.1.-). Catalysed by fatty acid synthase, animal type: FASN1, 123700013, 123700408, FASN3; mitochondrial enoyl-[acyl-carrier protein] reductase / trans-2-enoyl-CoA reductase: 123697864.

beta-Oxidation (module M00087, complete in this genome)
Step 1: Palmitoyl-CoA => trans-Hexadec-2-enoyl-CoA. Palmitoyl-CoA + FAD <=> trans-Hexadec-2-enoyl-CoA + FADH2 (R01279, EC 1.3.3.6, 1.3.8.7, 1.3.8.9). Catalysed by acyl-CoA oxidase: 123690829, Acox3 (123691114), 123693776, 123693847, 123693852, 123694548, 123694871, 123704990; acyl-CoA dehydrogenase: Mcad (123705450); very long chain acyl-CoA dehydrogenase: Acadvl (123702246).
Step 2: trans-Hexadec-2-enoyl-CoA <=> (S)-3-Hydroxyhexadecanoyl-CoA. (S)-3-Hydroxyhexadecanoyl-CoA <=> trans-Hexadec-2-enoyl-CoA + H2O (R04738, EC 4.2.1.17). Catalysed by enoyl-CoA hydratase: Echs1 (123695758); enoyl-CoA hydratase / long-chain 3-hydroxyacyl-CoA dehydrogenase: Mtpalpha (123706116).
Step 3: (S)-3-Hydroxyhexadecanoyl-CoA <=> 3-Oxopalmitoyl-CoA. (S)-3-Hydroxyhexadecanoyl-CoA + NAD+ <=> 3-Oxopalmitoyl-CoA + NADH + H+ (R04737, EC 1.1.1.211, 1.1.1.35). Catalysed by 3-hydroxyacyl-CoA dehydrogenase: 123697929, 3HCD (123698145); enoyl-CoA hydratase / long-chain 3-hydroxyacyl-CoA dehydrogenase: Mtpalpha.
Step 4: 3-Oxopalmitoyl-CoA <=> Tetradecanoyl-CoA + Acetyl-CoA. Tetradecanoyl-CoA + Acetyl-CoA <=> CoA + 3-Oxopalmitoyl-CoA (R03991, EC 2.3.1.16). Catalysed by acetyl-CoA acyltransferase 2: 123699090, 123699091, yip2 (123699095); acetyl-CoA acyltransferase: Mtpbeta (123701734).
Step 5: Tetradecanoyl-CoA => trans-Tetradec-2-enoyl-CoA. Tetradecanoyl-CoA + FAD <=> trans-Tetradec-2-enoyl-CoA + FADH2 (R03990, EC 1.3.3.6, 1.3.8.7, 1.3.8.9). Catalysed by acyl-CoA oxidase: 123690829, Acox3, 123693776, 123693847, 123693852, 123694548, 123694871, 123704990; acyl-CoA dehydrogenase: Mcad; very long chain acyl-CoA dehydrogenase: Acadvl.
Step 6: trans-Tetradec-2-enoyl-CoA <=> (S)-3-Hydroxytetradecanoyl-CoA. (S)-3-Hydroxytetradecanoyl-CoA <=> trans-Tetradec-2-enoyl-CoA + H2O (R04740, EC 4.2.1.17). Catalysed by enoyl-CoA hydratase: Echs1; enoyl-CoA hydratase / long-chain 3-hydroxyacyl-CoA dehydrogenase: Mtpalpha.
Step 7: (S)-3-Hydroxytetradecanoyl-CoA <=> 3-Oxotetradecanoyl-CoA. (S)-3-Hydroxytetradecanoyl-CoA + NAD+ <=> 3-Oxotetradecanoyl-CoA + NADH (R04739, EC 1.1.1.211, 1.1.1.35). Catalysed by 3-hydroxyacyl-CoA dehydrogenase: 123697929, 3HCD; enoyl-CoA hydratase / long-chain 3-hydroxyacyl-CoA dehydrogenase: Mtpalpha.
Step 8: 3-Oxotetradecanoyl-CoA <=> Lauroyl-CoA + Acetyl-CoA. Lauroyl-CoA + Acetyl-CoA <=> CoA + 3-Oxotetradecanoyl-CoA (R03858, EC 2.3.1.16). Catalysed by acetyl-CoA acyltransferase 2: 123699090, 123699091, yip2; acetyl-CoA acyltransferase: Mtpbeta.
Step 9: Lauroyl-CoA => 2-trans-Dodecenoyl-CoA. Lauroyl-CoA + FAD <=> 2-trans-Dodecenoyl-CoA + FADH2 (R03857, EC 1.3.3.6, 1.3.8.7). Catalysed by acyl-CoA oxidase: 123690829, Acox3, 123693776, 123693847, 123693852, 123694548, 123694871, 123704990; acyl-CoA dehydrogenase: Mcad.
Step 10: 2-trans-Dodecenoyl-CoA <=> (S)-3-Hydroxydodecanoyl-CoA. (S)-3-Hydroxydodecanoyl-CoA <=> 2-trans-Dodecenoyl-CoA + H2O (R04170, EC 4.2.1.17). Catalysed by enoyl-CoA hydratase: Echs1; enoyl-CoA hydratase / long-chain 3-hydroxyacyl-CoA dehydrogenase: Mtpalpha.
Step 11: (S)-3-Hydroxydodecanoyl-CoA <=> 3-Oxododecanoyl-CoA. (S)-3-Hydroxydodecanoyl-CoA + NAD+ <=> 3-Oxododecanoyl-CoA + NADH + H+ (R04741, EC 1.1.1.211, 1.1.1.35). Catalysed by 3-hydroxyacyl-CoA dehydrogenase: 123697929, 3HCD; enoyl-CoA hydratase / long-chain 3-hydroxyacyl-CoA dehydrogenase: Mtpalpha.
Step 12: 3-Oxododecanoyl-CoA <=> Decanoyl-CoA + Acetyl-CoA. Decanoyl-CoA + Acetyl-CoA <=> CoA + 3-Oxododecanoyl-CoA (R04742, EC 2.3.1.16). Catalysed by acetyl-CoA acyltransferase 2: 123699090, 123699091, yip2; acetyl-CoA acyltransferase: Mtpbeta.
Step 13: Decanoyl-CoA => trans-Dec-2-enoyl-CoA. Decanoyl-CoA + FAD <=> trans-Dec-2-enoyl-CoA + FADH2 (R04754, EC 1.3.3.6, 1.3.8.7). Catalysed by acyl-CoA oxidase: 123690829, Acox3, 123693776, 123693847, 123693852, 123694548, 123694871, 123704990; acyl-CoA dehydrogenase: Mcad.
Step 14: trans-Dec-2-enoyl-CoA <=> (S)-Hydroxydecanoyl-CoA. (S)-Hydroxydecanoyl-CoA <=> trans-Dec-2-enoyl-CoA + H2O (R04744, EC 4.2.1.17). Catalysed by enoyl-CoA hydratase: Echs1; enoyl-CoA hydratase / long-chain 3-hydroxyacyl-CoA dehydrogenase: Mtpalpha.
Step 15: (S)-Hydroxydecanoyl-CoA <=> 3-Oxodecanoyl-CoA. (S)-Hydroxydecanoyl-CoA + NAD+ <=> 3-Oxodecanoyl-CoA + NADH + H+ (R04743, EC 1.1.1.211, 1.1.1.35). Catalysed by 3-hydroxyacyl-CoA dehydrogenase: 123697929, 3HCD; enoyl-CoA hydratase / long-chain 3-hydroxyacyl-CoA dehydrogenase: Mtpalpha.
Step 16: 3-Oxodecanoyl-CoA <=> Octanoyl-CoA + Acetyl-CoA. Octanoyl-CoA + Acetyl-CoA <=> CoA + 3-Oxodecanoyl-CoA (R03778, EC 2.3.1.16). Catalysed by acetyl-CoA acyltransferase 2: 123699090, 123699091, yip2; acetyl-CoA acyltransferase: Mtpbeta.
Step 17: Octanoyl-CoA => trans-Oct-2-enoyl-CoA. Octanoyl-CoA + FAD <=> trans-Oct-2-enoyl-CoA + FADH2 (R03777, EC 1.3.3.6, 1.3.8.7). Catalysed by acyl-CoA oxidase: 123690829, Acox3, 123693776, 123693847, 123693852, 123694548, 123694871, 123704990; acyl-CoA dehydrogenase: Mcad.
Step 18: trans-Oct-2-enoyl-CoA <=> (S)-3-Hydroxyoctanoyl-CoA. (S)-3-Hydroxyoctanoyl-CoA <=> trans-Oct-2-enoyl-CoA + H2O (R04746, EC 4.2.1.17). Catalysed by enoyl-CoA hydratase: Echs1; enoyl-CoA hydratase / long-chain 3-hydroxyacyl-CoA dehydrogenase: Mtpalpha.
Step 19: (S)-3-Hydroxyoctanoyl-CoA <=> 3-Oxooctanoyl-CoA. (S)-3-Hydroxyoctanoyl-CoA + NAD+ <=> 3-Oxooctanoyl-CoA + NADH + H+ (R04745, EC 1.1.1.211, 1.1.1.35). Catalysed by 3-hydroxyacyl-CoA dehydrogenase: 123697929, 3HCD; enoyl-CoA hydratase / long-chain 3-hydroxyacyl-CoA dehydrogenase: Mtpalpha.
Step 20: 3-Oxooctanoyl-CoA <=> Hexanoyl-CoA + Acetyl-CoA. Hexanoyl-CoA + Acetyl-CoA <=> CoA + 3-Oxooctanoyl-CoA (R04747, EC 2.3.1.16). Catalysed by acetyl-CoA acyltransferase 2: 123699090, 123699091, yip2; acetyl-CoA acyltransferase: Mtpbeta.
Step 21: Hexanoyl-CoA => trans-Hex-2-enoyl-CoA. Hexanoyl-CoA + FAD <=> trans-Hex-2-enoyl-CoA + FADH2 (R04751, EC 1.3.3.6, 1.3.8.1, 1.3.8.5, 1.3.8.7). Catalysed by acyl-CoA oxidase: 123690829, Acox3, 123693776, 123693847, 123693852, 123694548, 123694871, 123704990; butyryl-CoA dehydrogenase: Arc42 (123700180); acyl-CoA dehydrogenase: Mcad; short-chain 2-methylacyl-CoA dehydrogenase: Acade (123696632).
Step 22: trans-Hex-2-enoyl-CoA <=> (S)-Hydroxyhexanoyl-CoA. (S)-Hydroxyhexanoyl-CoA <=> trans-Hex-2-enoyl-CoA + H2O (R04749, EC 4.2.1.17). Catalysed by enoyl-CoA hydratase: Echs1; enoyl-CoA hydratase / long-chain 3-hydroxyacyl-CoA dehydrogenase: Mtpalpha.
Step 23: (S)-Hydroxyhexanoyl-CoA <=> 3-Oxohexanoyl-CoA. (S)-Hydroxyhexanoyl-CoA + NAD+ <=> 3-Oxohexanoyl-CoA + NADH + H+ (R04748, EC 1.1.1.211, 1.1.1.35). Catalysed by 3-hydroxyacyl-CoA dehydrogenase: 123697929, 3HCD; enoyl-CoA hydratase / long-chain 3-hydroxyacyl-CoA dehydrogenase: Mtpalpha.
Step 24: 3-Oxohexanoyl-CoA <=> Butanoyl-CoA + Acetyl-CoA. Acetyl-CoA + Butanoyl-CoA <=> CoA + 3-Oxohexanoyl-CoA (R01177, EC 2.3.1.16, 2.3.1.9). Catalysed by acetyl-CoA C-acetyltransferase: Acat1 (123697006), 123700077, 123700078; acetyl-CoA acyltransferase 2: 123699090, 123699091, yip2; acetyl-CoA acyltransferase: Mtpbeta.
Step 25: Butanoyl-CoA <=> Crotonoyl-CoA. Butanoyl-CoA + FAD <=> FADH2 + Crotonoyl-CoA (R01175, EC 1.3.3.6, 1.3.8.1, 1.3.8.7). Catalysed by acyl-CoA oxidase: 123690829, Acox3, 123693776, 123693847, 123693852, 123694548, 123694871, 123704990; butyryl-CoA dehydrogenase: Arc42; acyl-CoA dehydrogenase: Mcad; short-chain 2-methylacyl-CoA dehydrogenase: Acade.
Step 26: Crotonoyl-CoA <=> (S)-3-Hydroxybutanoyl-CoA. (S)-3-Hydroxybutanoyl-CoA <=> Crotonoyl-CoA + H2O (R03026, EC 4.2.1.17). Catalysed by enoyl-CoA hydratase: Echs1; enoyl-CoA hydratase / long-chain 3-hydroxyacyl-CoA dehydrogenase: Mtpalpha.
Step 27: (S)-3-Hydroxybutanoyl-CoA <=> Acetoacetyl-CoA. (S)-3-Hydroxybutanoyl-CoA + NAD+ <=> Acetoacetyl-CoA + NADH + H+ (R01975, EC 1.1.1.35). Catalysed by 3-hydroxyacyl-CoA dehydrogenase: 123697929, 3HCD.
Step 28: Acetoacetyl-CoA <=> Acetyl-CoA. 2 Acetyl-CoA <=> CoA + Acetoacetyl-CoA (R00238, EC 2.3.1.16, 2.3.1.9). Catalysed by acetyl-CoA C-acetyltransferase: Acat1, 123700077, 123700078; acetyl-CoA acyltransferase 2: 123699090, 123699091, yip2; acetyl-CoA acyltransferase: Mtpbeta.

Fatty acid elongation in mitochondria (module M00085, complete in this genome)
Step 1: Acyl-CoA + Acetyl-CoA => 3-Oxoacyl-CoA. Acyl-CoA + Acetyl-CoA <=> CoA + 3-Oxoacyl-CoA (R00391, EC 2.3.1.16). Catalysed by acetyl-CoA acyltransferase 2: 123699090, 123699091, yip2; acetyl-CoA acyltransferase: Mtpbeta.
Step 2: 3-Oxoacyl-CoA => (3S)-3-Hydroxyacyl-CoA. (3S)-3-Hydroxyacyl-CoA + NAD+ <=> 3-Oxoacyl-CoA + NADH + H+ (R01778, EC 1.1.1.211, 1.1.1.35). Catalysed by 3-hydroxyacyl-CoA dehydrogenase: 123697929, 3HCD; enoyl-CoA hydratase / long-chain 3-hydroxyacyl-CoA dehydrogenase: Mtpalpha.
Step 3: (3S)-3-Hydroxyacyl-CoA => trans-2,3-Dehydroacyl-CoA. (3S)-3-Hydroxyacyl-CoA <=> trans-2,3-Dehydroacyl-CoA + H2O (R02685, EC 4.2.1.17). Catalysed by enoyl-CoA hydratase: Echs1; enoyl-CoA hydratase / long-chain 3-hydroxyacyl-CoA dehydrogenase: Mtpalpha.
Step 4: trans-2,3-Dehydroacyl-CoA => Acyl-CoA. Acyl-CoA + NADP+ <=> trans-2,3-Dehydroacyl-CoA + NADPH + H+ (R07162, EC 1.3.1.38). Catalysed by mitochondrial enoyl-[acyl-carrier protein] reductase / trans-2-enoyl-CoA reductase: 123697864.
Step 5: From the substrate of step 1: Butanoyl-CoA + Acetyl-CoA <=> 3-Oxohexanoyl-CoA. Reaction R01177 (Acat1, 123700077, 123700078, 123699090, 123699091, yip2, Mtpbeta), as in step 24 of module M00087.
Step 6: 3-Oxohexanoyl-CoA <=> (S)-Hydroxyhexanoyl-CoA. Reaction R04748 (123697929, 3HCD, Mtpalpha), as in step 23 of module M00087.
Step 7: (S)-Hydroxyhexanoyl-CoA <=> trans-Hex-2-enoyl-CoA. Reaction R04749 (Echs1, Mtpalpha), as in step 22 of module M00087.
Step 8: trans-Hex-2-enoyl-CoA => Hexanoyl-CoA. trans-Hex-2-enoyl-CoA + NADPH + H+ <=> Hexanoyl-CoA + NADP+ (R06985, EC 1.3.1.38). Catalysed by mitochondrial enoyl-[acyl-carrier protein] reductase / trans-2-enoyl-CoA reductase: 123697864.
Step 9: Hexanoyl-CoA + Acetyl-CoA <=> 3-Oxooctanoyl-CoA. Reaction R04747 (123699090, 123699091, yip2, Mtpbeta), as in step 20 of module M00087.
Step 10: 3-Oxooctanoyl-CoA <=> (S)-3-Hydroxyoctanoyl-CoA. Reaction R04745 (123697929, 3HCD, Mtpalpha), as in step 19 of module M00087.
Step 11: (S)-3-Hydroxyoctanoyl-CoA <=> trans-Oct-2-enoyl-CoA. Reaction R04746 (Echs1, Mtpalpha), as in step 18 of module M00087.
Step 12: trans-Oct-2-enoyl-CoA => Octanoyl-CoA. Octanoyl-CoA + NADP+ <=> trans-Oct-2-enoyl-CoA + NADPH + H+ (R03776, EC 1.3.1.38). Catalysed by mitochondrial enoyl-[acyl-carrier protein] reductase / trans-2-enoyl-CoA reductase: 123697864.
Step 13: Octanoyl-CoA + Acetyl-CoA <=> 3-Oxodecanoyl-CoA. Reaction R03778 (123699090, 123699091, yip2, Mtpbeta), as in step 16 of module M00087.
Step 14: 3-Oxodecanoyl-CoA <=> (S)-Hydroxydecanoyl-CoA. Reaction R04743 (123697929, 3HCD, Mtpalpha), as in step 15 of module M00087.
Step 15: (S)-Hydroxydecanoyl-CoA <=> trans-Dec-2-enoyl-CoA. Reaction R04744 (Echs1, Mtpalpha), as in step 14 of module M00087.
Step 16: trans-Dec-2-enoyl-CoA => Decanoyl-CoA. Decanoyl-CoA + NADP+ <=> trans-Dec-2-enoyl-CoA + NADPH + H+ (R04753, EC 1.3.1.38). Catalysed by mitochondrial enoyl-[acyl-carrier protein] reductase / trans-2-enoyl-CoA reductase: 123697864.
Step 17: Decanoyl-CoA + Acetyl-CoA <=> 3-Oxododecanoyl-CoA. Reaction R04742 (123699090, 123699091, yip2, Mtpbeta), as in step 12 of module M00087.
Step 18: 3-Oxododecanoyl-CoA <=> (S)-3-Hydroxydodecanoyl-CoA. Reaction R04741 (123697929, 3HCD, Mtpalpha), as in step 11 of module M00087.
Step 19: (S)-3-Hydroxydodecanoyl-CoA <=> 2-trans-Dodecenoyl-CoA. Reaction R04170 (Echs1, Mtpalpha), as in step 10 of module M00087.
Step 20: 2-trans-Dodecenoyl-CoA => Lauroyl-CoA. Lauroyl-CoA + NADP+ <=> 2-trans-Dodecenoyl-CoA + NADPH + H+ (R03856, EC 1.3.1.38). Catalysed by mitochondrial enoyl-[acyl-carrier protein] reductase / trans-2-enoyl-CoA reductase: 123697864.
Step 21: Lauroyl-CoA + Acetyl-CoA <=> 3-Oxotetradecanoyl-CoA. Reaction R03858 (123699090, 123699091, yip2, Mtpbeta), as in step 8 of module M00087.
Step 22: 3-Oxotetradecanoyl-CoA <=> (S)-3-Hydroxytetradecanoyl-CoA. Reaction R04739 (123697929, 3HCD, Mtpalpha), as in step 7 of module M00087.
Step 23: (S)-3-Hydroxytetradecanoyl-CoA <=> trans-Tetradec-2-enoyl-CoA. Reaction R04740 (Echs1, Mtpalpha), as in step 6 of module M00087.
Step 24: trans-Tetradec-2-enoyl-CoA => Tetradecanoyl-CoA. Tetradecanoyl-CoA + NADP+ <=> trans-Tetradec-2-enoyl-CoA + NADPH + H+ (R03989, EC 1.3.1.38). Catalysed by mitochondrial enoyl-[acyl-carrier protein] reductase / trans-2-enoyl-CoA reductase: 123697864.
Step 25: Tetradecanoyl-CoA + Acetyl-CoA <=> 3-Oxopalmitoyl-CoA. Reaction R03991 (123699090, 123699091, yip2, Mtpbeta), as in step 4 of module M00087.
Step 26: 3-Oxopalmitoyl-CoA <=> (S)-3-Hydroxyhexadecanoyl-CoA. Reaction R04737 (123697929, 3HCD, Mtpalpha), as in step 3 of module M00087.
Step 27: (S)-3-Hydroxyhexadecanoyl-CoA <=> trans-Hexadec-2-enoyl-CoA. Reaction R04738 (Echs1, Mtpalpha), as in step 2 of module M00087.
Step 28: trans-Hexadec-2-enoyl-CoA => Palmitoyl-CoA. Palmitoyl-CoA + NADP+ <=> trans-Hexadec-2-enoyl-CoA + NADPH + H+ (R01278, EC 1.3.1.38). Catalysed by mitochondrial enoyl-[acyl-carrier protein] reductase / trans-2-enoyl-CoA reductase: 123697864.

beta-Oxidation, peroxisome, VLCFA (module M00861, complete in this genome)
Step 1: (6Z,9Z,12Z,15Z,18Z,21Z)-Tetracosahexaenoyl-CoA => (2E,6Z,9Z,12Z,15Z,18Z,21Z)-Tetracosaheptaenoyl-CoA. (6Z,9Z,12Z,15Z,18Z,21Z)-Tetracosahexaenoyl-CoA + Oxygen <=> (2E,6Z,9Z,12Z,15Z,18Z,21Z)-Tetracosaheptaenoyl-CoA + Hydrogen peroxide (R07934, EC 1.3.3.6). Catalysed by acyl-CoA oxidase: 123690829, Acox3, 123693776, 123693847, 123693852, 123694548, 123694871, 123704990.
Step 2: (2E,6Z,9Z,12Z,15Z,18Z,21Z)-Tetracosaheptaenoyl-CoA => (3R,6Z,9Z,12Z,15Z,18Z,21Z)-3-Hydroxytetracosahexaenoyl-CoA. (3R,6Z,9Z,12Z,15Z,18Z,21Z)-3-Hydroxytetracosahexaenoyl-CoA <=> (2E,6Z,9Z,12Z,15Z,18Z,21Z)-Tetracosaheptaenoyl-CoA + H2O (R07935, EC 4.2.1.119). Catalysed by (3R)-3-hydroxyacyl-CoA dehydrogenase / 3a,7a,12a-trihydroxy-5b-cholest-24-enoyl-CoA hydratase / enoyl-CoA hydratase 2: Mfe2 (123699116).
Step 3: (3R,6Z,9Z,12Z,15Z,18Z,21Z)-3-Hydroxytetracosahexaenoyl-CoA => (6Z,9Z,12Z,15Z,18Z,21Z)-3-Oxotetracosahexaenoyl-CoA. (3R,6Z,9Z,12Z,15Z,18Z,21Z)-3-Hydroxytetracosahexaenoyl-CoA + NAD+ <=> (6Z,9Z,12Z,15Z,18Z,21Z)-3-Oxotetracosahexaenoyl-CoA + NADH + H+ (R07936, EC 1.1.1.-). Catalysed by (3R)-3-hydroxyacyl-CoA dehydrogenase / 3a,7a,12a-trihydroxy-5b-cholest-24-enoyl-CoA hydratase / enoyl-CoA hydratase 2: Mfe2.
Step 4: (6Z,9Z,12Z,15Z,18Z,21Z)-3-Oxotetracosahexaenoyl-CoA => (4Z,7Z,10Z,13Z,16Z,19Z)-Docosahexaenoyl-CoA. (4Z,7Z,10Z,13Z,16Z,19Z)-Docosahexaenoyl-CoA + Acetyl-CoA <=> CoA + (6Z,9Z,12Z,15Z,18Z,21Z)-3-Oxotetracosahexaenoyl-CoA (R07937, EC 2.3.1.176). Catalysed by sterol carrier protein 2: ScpX (123697867).
Step 5: New starting compound: (6Z,9Z,12Z,15Z,18Z)-Tetracosapentaenoyl-CoA => (2E,6Z,9Z,12Z,15Z,18Z)-Tetracosahexaenoyl-CoA. (6Z,9Z,12Z,15Z,18Z)-Tetracosapentaenoyl-CoA + Oxygen <=> (2E,6Z,9Z,12Z,15Z,18Z)-Tetracosahexaenoyl-CoA + Hydrogen peroxide (R07950, EC 1.3.3.6). Catalysed by acyl-CoA oxidase: 123690829, Acox3, 123693776, 123693847, 123693852, 123694548, 123694871, 123704990.
Step 6: (2E,6Z,9Z,12Z,15Z,18Z)-Tetracosahexaenoyl-CoA => (3R,6Z,9Z,12Z,15Z,18Z)-3-Hydroxytetracosapentaenoyl-CoA. (3R,6Z,9Z,12Z,15Z,18Z)-3-Hydroxytetracosapentaenoyl-CoA <=> (2E,6Z,9Z,12Z,15Z,18Z)-Tetracosahexaenoyl-CoA + H2O (R07951, EC 4.2.1.119). Catalysed by (3R)-3-hydroxyacyl-CoA dehydrogenase / 3a,7a,12a-trihydroxy-5b-cholest-24-enoyl-CoA hydratase / enoyl-CoA hydratase 2: Mfe2.
Step 7: (3R,6Z,9Z,12Z,15Z,18Z)-3-Hydroxytetracosapentaenoyl-CoA => (6Z,9Z,12Z,15Z,18Z)-3-Oxotetracosapentaenoyl-CoA. (3R,6Z,9Z,12Z,15Z,18Z)-3-Hydroxytetracosapentaenoyl-CoA + NAD+ <=> (6Z,9Z,12Z,15Z,18Z)-3-Oxotetracosapentaenoyl-CoA + NADH + H+ (R07952, EC 1.1.1.-). Catalysed by (3R)-3-hydroxyacyl-CoA dehydrogenase / 3a,7a,12a-trihydroxy-5b-cholest-24-enoyl-CoA hydratase / enoyl-CoA hydratase 2: Mfe2.
Step 8: (6Z,9Z,12Z,15Z,18Z)-3-Oxotetracosapentaenoyl-CoA => (4Z,7Z,10Z,13Z,16Z)-Docosapentaenoyl-CoA. (4Z,7Z,10Z,13Z,16Z)-Docosapentaenoyl-CoA + Acetyl-CoA <=> CoA + (6Z,9Z,12Z,15Z,18Z)-3-Oxotetracosapentaenoyl-CoA (R07953, EC 2.3.1.176). Catalysed by sterol carrier protein 2: ScpX.

Fatty acid biosynthesis, initiation (module M00082, complete in this genome)
Step 1: Acetyl-CoA => Malonyl-CoA. ATP + Acetyl-CoA + HCO3- <=> ADP + Orthophosphate + Malonyl-CoA (R00742, EC 6.4.1.2). Catalysed by acetyl-CoA carboxylase / biotin carboxylase 1: ACC (123704297).
Step 2: Malonyl-CoA => Malonyl-[acyl-carrier protein]. Malonyl-CoA + Acyl-carrier protein <=> CoA + Malonyl-[acyl-carrier protein] (R01626, EC 2.3.1.39, 2.3.1.85). Catalysed by [acyl-carrier-protein] S-malonyltransferase: beg (123702322); fatty acid synthase, animal type: FASN1, 123700013, 123700408, FASN3.
Step 3: From the substrate of step 1: Acetyl-CoA => Acetyl-[acyl-carrier protein]. Acetyl-CoA + Acyl-carrier protein <=> CoA + Acetyl-[acyl-carrier protein] (R01624, EC 2.3.1.85). Catalysed by fatty acid synthase, animal type: FASN1, 123700013, 123700408, FASN3.
Step 4: Acetyl-[acyl-carrier protein] + Malonyl-[acyl-carrier protein] => Acetoacetyl-[acp]. Reaction R04355 (FASN1, 123700013, 123700408, FASN3, 123690970), as in step 1 of module M00083.

Further reactions
* Hexadecanoic acid => Palmitoyl-CoA. ATP + Hexadecanoic acid + CoA <=> AMP + Palmitoyl-CoA + Diphosphate (R01280, EC 6.2.1.3). Catalysed by long-chain-fatty-acid---CoA ligase: 123697737, Acsl (123706345); long-chain-fatty-acid---CoA ligase: 123693597.
* Hexadecanoyl-[acp] => Hexadecanoic acid. Hexadecanoyl-[acp] + H2O <=> Acyl-carrier protein + Hexadecanoic acid (R01706, EC 2.3.1.85). Catalysed by fatty acid synthase, animal type: FASN1, 123700013, 123700408, FASN3.
* Hexadecanoyl-[acp] => 3-Oxostearoyl-[acp]. Hexadecanoyl-[acp] + Malonyl-[acyl-carrier protein] <=> 3-Oxostearoyl-[acp] + Acyl-carrier protein + CO2 (R07762, EC 2.3.1.179, 2.3.1.199). Catalysed by 3-oxoacyl-[acyl-carrier-protein] synthase II: 123690970; elongation of very long chain fatty acids protein 6: Baldspot (123692204).
* Palmitoyl-CoA => Hexadecanoic acid. Palmitoyl-CoA + H2O <=> CoA + Hexadecanoic acid (R01274, EC 3.1.2.22). Catalysed by palmitoyl-protein thioesterase: Ppt1 (123694372), Ppt2 (123706322).
* Palmitoyl-CoA => 3-Oxostearoyl-CoA. Malonyl-CoA + Palmitoyl-CoA <=> 3-Oxostearoyl-CoA + CoA + CO2 (R07758, EC 2.3.1.199). Catalysed by elongation of very long chain fatty acids protein 6: Baldspot.
* 3-Oxostearoyl-CoA => 3-Hydroxyoctadecanoyl-CoA. 3-Oxostearoyl-CoA + NADPH + H+ <=> 3-Hydroxyoctadecanoyl-CoA + NADP+ (R07759, EC 1.1.1.330). Catalysed by 17beta-estradiol 17-dehydrogenase / very-long-chain 3-oxoacyl-CoA reductase: spidey (123700157).
* 3-Hydroxyoctadecanoyl-CoA => (2E)-Octadecenoyl-CoA. 3-Hydroxyoctadecanoyl-CoA <=> (2E)-Octadecenoyl-CoA + H2O (R07760, EC 4.2.1.134). Catalysed by very-long-chain (3R)-3-hydroxyacyl-CoA dehydratase: Hacd2 (123698351), Hacd1 (123704163).
* (2E)-Octadecenoyl-CoA => Stearoyl-CoA. (2E)-Octadecenoyl-CoA + NADPH + H+ <=> Stearoyl-CoA + NADP+ (R07761, EC 1.3.1.93). Catalysed by very-long-chain enoyl-CoA reductase: Sc2 (123699963).
* Links Stearoyl-CoA and Oleoyl-CoA. Stearoyl-CoA + 2 Ferrocytochrome b5 + Oxygen + 2 H+ <=> Oleoyl-CoA + 2 Ferricytochrome b5 + 2 H2O (R02222, EC 1.14.19.1). Catalysed by stearoyl-CoA desaturase (Delta-9 desaturase): DESAT4 (123693810), 123693996, 123693997, 123693999, Desat3 (123694001), BmorPDSN (123694002), 123694798, 123696422, 123698636, 123702733, 123702824.
* L-Palmitoylcarnitine => Palmitoyl-CoA. Palmitoyl-CoA + L-Carnitine <=> CoA + L-Palmitoylcarnitine (R01923, EC 2.3.1.21). Catalysed by carnitine O-palmitoyltransferase 1, liver isoform: whd (123705014); carnitine O-palmitoyltransferase 2: CPT2 (123693923).
* Malonate => Malonyl-CoA. ATP + Malonate + CoA <=> AMP + Diphosphate + Malonyl-CoA (R12300, EC 6.2.1.76, 6.2.1.-). Catalysed by malonyl-CoA/methylmalonyl-CoA synthetase: Acsf3 (123701869).

Other genes on the map
* 123691950: elongation of very long chain fatty acids protein 4-like [K10249; EC 2.3.1.199]
* sit (123692321): elongation of very long chain fatty acids protein 7-like [K10250; EC 2.3.1.199]
* 123692371: elongation of very long chain fatty acids protein AAEL008004-like [K10250; EC 2.3.1.199]
* 123692429: elongation of very long chain fatty acids protein 7-like [K10250; EC 2.3.1.199]
* 123692576: elongation of very long chain fatty acids protein 7-like [K10250; EC 2.3.1.199]
* 123692640: elongation of very long chain fatty acids protein 7-like [K10250; EC 2.3.1.199]
* Elovl7 (123692691): elongation of very long chain fatty acids protein AAEL008004 [K10250; EC 2.3.1.199]
* 123692871: elongation of very long chain fatty acids protein AAEL008004 isoform X1 [K10250; EC 2.3.1.199]
* 123698943: elongation of very long chain fatty acids protein isoform X1 [K10250; EC 2.3.1.199]
* 123703650: estradiol 17-beta-dehydrogenase 8 [K13370; EC 1.1.1.62, 1.1.1.239]

Modules complete in this genome
* beta-Oxidation, acyl-CoA synthesis (M00086)
* Fatty acid elongation in endoplasmic reticulum (M00415)
* Fatty acid biosynthesis, initiation (M00082)
* Fatty acid biosynthesis, elongation (M00083)
* Fatty acid elongation in mitochondria (M00085)
* beta-Oxidation (M00087)
* beta-Oxidation, peroxisome, VLCFA (M00861)
